A KEGG organism pathway
Organism: Tenacibaculum todarodis (Prokaryotes > Bacteria > Bacteroidota > Tenacibaculum)
The steps and any description are KEGG's general ones. This genome's genes are matched to them by orthology.
Only part of this genome's gene assignments is listed here.

Reaction sequence 1 (genes listed for only part of it):
1) L-Glutamate => L-Glutamyl-tRNA(Glu). tRNA(Glu) + L-Glutamate + ATP <=> L-Glutamyl-tRNA(Glu) + Diphosphate + AMP (R05578, EC 6.1.1.17). Catalysed by glutamyl-tRNA synthetase: LPB136_10830.
2) L-Glutamyl-tRNA(Glu) => (S)-4-Amino-5-oxopentanoate. L-Glutamyl-tRNA(Glu) + NADPH + H+ <=> (S)-4-Amino-5-oxopentanoate + tRNA(Glu) + NADP+ (R04109, EC 1.2.1.70). Catalysed by glutamyl-tRNA reductase: LPB136_06320.
3) (S)-4-Amino-5-oxopentanoate => 5-Aminolevulinate. 5-Aminolevulinate <=> (S)-4-Amino-5-oxopentanoate (R02272, EC 5.4.3.8). Catalysed by glutamate-1-semialdehyde 2,1-aminomutase: LPB136_06300.
4) 5-Aminolevulinate => Porphobilinogen. 2 5-Aminolevulinate <=> Porphobilinogen + 2 H2O (R00036, EC 4.2.1.24). Catalysed by porphobilinogen synthase: LPB136_06310.
5) Porphobilinogen => Hydroxymethylbilane. 4 Porphobilinogen + H2O <=> Hydroxymethylbilane + 4 Ammonia (R00084, EC 2.5.1.61). Catalysed by hydroxymethylbilane synthase: LPB136_06315.
6) Hydroxymethylbilane => Uroporphyrinogen III. Hydroxymethylbilane <=> Uroporphyrinogen III + H2O (R03165, EC 4.2.1.75). Catalysed by uroporphyrinogen-III synthase: LPB136_10270.
7) Uroporphyrinogen III => Coproporphyrinogen III. Uroporphyrinogen III <=> Coproporphyrinogen III + 4 CO2 (R03197, EC 4.1.1.37). Catalysed by uroporphyrinogen decarboxylase: LPB136_06295.
8) Coproporphyrinogen III => Protoporphyrinogen IX. Coproporphyrinogen III + Oxygen <=> Protoporphyrinogen IX + 2 CO2 + 2 H2O (R03220, EC 1.3.3.3). Catalysed by coproporphyrinogen III oxidase: LPB136_06280. Alternatively: Coproporphyrinogen III + 2 S-Adenosyl-L-methionine <=> Protoporphyrinogen IX + 2 CO2 + 2 L-Methionine + 2 5'-Deoxyadenosine (R06895, EC 1.3.98.3). Catalysed by oxygen-independent coproporphyrinogen III oxidase: LPB136_06935.
9) Protoporphyrinogen IX => Protoporphyrin. Reaction R03222 or R09489 or R12605.
10) Protoporphyrin => Heme. Protoporphyrin + Fe2+ <=> Heme + 2 H+ (R00310, EC 4.98.1.1). Catalysed by protoporphyrin/coproporphyrin ferrochelatase: LPB136_06335.

Reaction sequence 2:
1) L-Tryptophan => L-Formylkynurenine. L-Tryptophan + Oxygen <=> L-Formylkynurenine (R00678, EC 1.13.11.11). Catalysed by tryptophan 2,3-dioxygenase: LPB136_09995.
2) L-Formylkynurenine => L-Kynurenine. L-Formylkynurenine + H2O <=> Formate + L-Kynurenine (R01959, EC 3.5.1.9). Catalysed by arylformamidase: LPB136_08100.
3) L-Kynurenine => 3-Hydroxy-L-kynurenine. L-Kynurenine + Oxygen + NADPH + H+ <=> 3-Hydroxy-L-kynurenine + NADP+ + H2O (R01960, EC 1.14.13.9). Catalysed by kynurenine 3-monooxygenase: LPB136_00545.
4) 3-Hydroxy-L-kynurenine => 3-Hydroxyanthranilate. 3-Hydroxy-L-kynurenine + H2O <=> 3-Hydroxyanthranilate + L-Alanine (R02668, EC 3.7.1.3). Catalysed by kynureninase: LPB136_00540.
5) 3-Hydroxyanthranilate => 2-Amino-3-carboxymuconate semialdehyde. 3-Hydroxyanthranilate + Oxygen <=> 2-Amino-3-carboxymuconate semialdehyde (R02665, EC 1.13.11.6). Catalysed by 3-hydroxyanthranilate 3,4-dioxygenase: LPB136_00585.
6) 2-Amino-3-carboxymuconate semialdehyde => Quinolinate. Quinolinate + H2O <=> 2-Amino-3-carboxymuconate semialdehyde (R04293). Non-enzymatic.
7) Quinolinate => Nicotinate D-ribonucleotide. Nicotinate D-ribonucleotide + Diphosphate + CO2 <=> Quinolinate + 5-Phospho-alpha-D-ribose 1-diphosphate (R03348, EC 2.4.2.19). Catalysed by nicotinate-nucleotide pyrophosphorylase (carboxylating): LPB136_02560.
8) Nicotinate D-ribonucleotide => Deamino-NAD+. ATP + Nicotinate D-ribonucleotide <=> Diphosphate + Deamino-NAD+ (R03005, EC 2.7.7.18). Catalysed by nicotinate-nucleotide adenylyltransferase: LPB136_10085.
9) Deamino-NAD+ => NAD+. ATP + Deamino-NAD+ + Ammonia <=> AMP + Diphosphate + NAD+ (R00189, EC 6.3.1.5). Catalysed by NAD+ synthase: LPB136_08765.

Reaction sequence 3:
1) UMP <=> UDP. ATP + UMP <=> ADP + UDP (R00158, EC 2.7.4.22). Catalysed by uridylate kinase: LPB136_12640.
2) UDP <=> UTP. ATP + UDP <=> ADP + UTP (R00156, EC 2.7.4.6). Catalysed by nucleoside-diphosphate kinase: LPB136_02705.
3) UTP => CTP. ATP + UTP + Ammonia <=> ADP + Orthophosphate + CTP (R00571, EC 6.3.4.2). Catalysed by CTP synthase: LPB136_01680. Alternatively: ATP + UTP + L-Glutamine + H2O <=> ADP + Orthophosphate + CTP + L-Glutamate (R00573, EC 6.3.4.2). Catalysed by CTP synthase: LPB136_01680.
4) CTP <=> CDP. ATP + CDP <=> ADP + CTP (R00570, EC 2.7.4.6). Catalysed by nucleoside-diphosphate kinase: LPB136_02705.

Reaction sequence 4:
1) Pantothenate => D-4'-Phosphopantothenate. ATP + Pantothenate <=> ADP + D-4'-Phosphopantothenate (R03018, EC 2.7.1.33). Catalysed by type III pantothenate kinase: LPB136_07345.
2) D-4'-Phosphopantothenate => (R)-4'-Phosphopantothenoyl-L-cysteine. CTP + D-4'-Phosphopantothenate + L-Cysteine <=> CMP + Diphosphate + (R)-4'-Phosphopantothenoyl-L-cysteine (R04231, EC 6.3.2.5). Catalysed by phosphopantothenoylcysteine decarboxylase / phosphopantothenate---cysteine ligase: LPB136_01540.
3) (R)-4'-Phosphopantothenoyl-L-cysteine => Pantetheine 4'-phosphate. (R)-4'-Phosphopantothenoyl-L-cysteine <=> Pantetheine 4'-phosphate + CO2 (R03269, EC 4.1.1.36). Catalysed by phosphopantothenoylcysteine decarboxylase / phosphopantothenate---cysteine ligase: LPB136_01540.
4) Pantetheine 4'-phosphate => Dephospho-CoA. ATP + Pantetheine 4'-phosphate <=> Diphosphate + Dephospho-CoA (R03035, EC 2.7.7.3). Catalysed by pantetheine-phosphate adenylyltransferase: LPB136_01320.
5) Dephospho-CoA => CoA. ATP + Dephospho-CoA <=> ADP + CoA (R00130, EC 2.7.1.24). Catalysed by dephospho-CoA kinase: LPB136_02475.

Reaction sequence 5:
1) IMP => N6-(1,2-Dicarboxyethyl)-AMP. GTP + IMP + L-Aspartate <=> GDP + Orthophosphate + N6-(1,2-Dicarboxyethyl)-AMP (R01135, EC 6.3.4.4). Catalysed by adenylosuccinate synthase: LPB136_04165.
2) N6-(1,2-Dicarboxyethyl)-AMP => AMP. N6-(1,2-Dicarboxyethyl)-AMP <=> Fumarate + AMP (R01083, EC 4.3.2.2). Catalysed by adenylosuccinate lyase: LPB136_02200.
3) AMP => ADP. ATP + AMP <=> 2 ADP (R00127, EC 2.7.4.3). Catalysed by adenylate kinase: LPB136_07165.
4) ADP => ATP. ATP + NDP <=> ADP + Nucleoside triphosphate (R00331, EC 2.7.4.6). Catalysed by nucleoside-diphosphate kinase: LPB136_02705.

Reaction sequence 6:
1) Tetrahydrofolate => 5,10-Methylenetetrahydrofolate. 5,10-Methylenetetrahydrofolate + Glycine + H2O <=> Tetrahydrofolate + L-Serine (R00945, EC 2.1.2.1). Catalysed by glycine hydroxymethyltransferase: glyA (LPB136_04015).
2) 5,10-Methylenetetrahydrofolate <=> 5,10-Methenyltetrahydrofolate. 5,10-Methylenetetrahydrofolate + NADP+ <=> 5,10-Methenyltetrahydrofolate + NADPH (R01220, EC 1.5.1.5). Catalysed by methylenetetrahydrofolate dehydrogenase (NADP+) / methenyltetrahydrofolate cyclohydrolase: LPB136_02050.
3) 5,10-Methenyltetrahydrofolate <=> 10-Formyltetrahydrofolate. 5,10-Methenyltetrahydrofolate + H2O <=> 10-Formyltetrahydrofolate + H+ (R01655, EC 3.5.4.9). Catalysed by methylenetetrahydrofolate dehydrogenase (NADP+) / methenyltetrahydrofolate cyclohydrolase: LPB136_02050.
4) 10-Formyltetrahydrofolate => Tetrahydrofolate. Tetrahydrofolate + Formate + ATP <=> ADP + Orthophosphate + 10-Formyltetrahydrofolate (R00943, EC 6.3.4.3). Catalysed by formate--tetrahydrofolate ligase: LPB136_07155.

Reaction sequence 7:
1) Octanoyl-[acp] => [Lipoyl-carrier protein E2]-N6-octanoyl-L-lysine. Octanoyl-[acp] + Lipoyl-carrier protein E2 <=> [Lipoyl-carrier protein E2]-N6-octanoyl-L-lysine + Acyl-carrier protein (R12427, EC 2.3.1.181). Catalysed by lipoyl(octanoyl) transferase: LPB136_08090.
2) [Lipoyl-carrier protein E2]-N6-octanoyl-L-lysine => Enzyme N6-(dihydrolipoyl)lysine. [Lipoyl-carrier protein E2]-N6-octanoyl-L-lysine + [Fe-S] cluster scaffold protein carrying a [4Fe-4S]2+ cluster + 2 S-Adenosyl-L-methionine + 2 Reduced [2Fe-2S] ferredoxin + 8 H+ <=> Enzyme N6-(dihydrolipoyl)lysine + [Fe-S] cluster scaffold protein + 2 Hydrogen sulfide + 4 Fe2+ + 2 L-Methionine + 2 5'-Deoxyadenosine + 2 Oxidized [2Fe-2S] ferredoxin (R12423, EC 2.8.1.8). Catalysed by lipoyl synthase: LPB136_05200.
3) From the substrate of step 1: Octanoyl-[acp] => [Glycine cleavage system H]-N6-octanoyl-L-lysine. Octanoyl-[acp] + Glycine cleavage system H <=> [Glycine cleavage system H]-N6-octanoyl-L-lysine + Acyl-carrier protein (R12428, EC 2.3.1.181). Catalysed by lipoyl(octanoyl) transferase: LPB136_08090.
4) [Glycine cleavage system H]-N6-octanoyl-L-lysine => Dihydrolipoylprotein. [Glycine cleavage system H]-N6-octanoyl-L-lysine + [Fe-S] cluster scaffold protein carrying a [4Fe-4S]2+ cluster + 2 S-Adenosyl-L-methionine + 2 Reduced [2Fe-2S] ferredoxin + 8 H+ <=> Dihydrolipoylprotein + [Fe-S] cluster scaffold protein + 2 Hydrogen sulfide + 4 Fe2+ + 2 L-Methionine + 2 5'-Deoxyadenosine + 2 Oxidized [2Fe-2S] ferredoxin (R12424, EC 2.8.1.8). Catalysed by lipoyl synthase: LPB136_05200.

Reaction sequence 8 (genes listed for only part of it):
1) GTP => 2,5-Diamino-6-(5-phospho-D-ribosylamino)pyrimidin-4(3H)-one. GTP + 4 H2O <=> Formate + 2,5-Diamino-6-(5-phospho-D-ribosylamino)pyrimidin-4(3H)-one + 2 Orthophosphate (R00425, EC 3.5.4.25). Catalysed by 3,4-dihydroxy 2-butanone 4-phosphate synthase / GTP cyclohydrolase II: LPB136_05050.
2) 2,5-Diamino-6-(5-phospho-D-ribosylamino)pyrimidin-4(3H)-one => 5-Amino-6-(5'-phosphoribosylamino)uracil. 2,5-Diamino-6-(5-phospho-D-ribosylamino)pyrimidin-4(3H)-one + H2O <=> 5-Amino-6-(5'-phosphoribosylamino)uracil + Ammonia (R03459, EC 3.5.4.26). Catalysed by diaminohydroxyphosphoribosylaminopyrimidine deaminase / 5-amino-6-(5-phosphoribosylamino)uracil reductase: LPB136_01820.
3) 5-Amino-6-(5'-phosphoribosylamino)uracil => 5-Amino-6-(5'-phospho-D-ribitylamino)uracil. 5-Amino-6-(5'-phospho-D-ribitylamino)uracil + NADP+ <=> 5-Amino-6-(5'-phosphoribosylamino)uracil + NADPH + H+ (R03458, EC 1.1.1.193). Catalysed by diaminohydroxyphosphoribosylaminopyrimidine deaminase / 5-amino-6-(5-phosphoribosylamino)uracil reductase: LPB136_01820.
4) 5-Amino-6-(5'-phospho-D-ribitylamino)uracil => 5-Amino-6-(1-D-ribitylamino)uracil. Reaction R07280.
5) New starting compound: D-Ribulose 5-phosphate => L-3,4-Dihydroxybutan-2-one 4-phosphate. D-Ribulose 5-phosphate <=> L-3,4-Dihydroxybutan-2-one 4-phosphate + Formate (R07281, EC 4.1.99.12). Catalysed by 3,4-dihydroxy 2-butanone 4-phosphate synthase / GTP cyclohydrolase II: LPB136_05050.
6) 5-Amino-6-(1-D-ribitylamino)uracil + L-3,4-Dihydroxybutan-2-one 4-phosphate => 6,7-Dimethyl-8-(D-ribityl)lumazine. 5-Amino-6-(1-D-ribitylamino)uracil + L-3,4-Dihydroxybutan-2-one 4-phosphate <=> 6,7-Dimethyl-8-(D-ribityl)lumazine + 2 H2O + Orthophosphate (R04457, EC 2.5.1.78). Catalysed by 6,7-dimethyl-8-ribityllumazine synthase: LPB136_02675.
7) 6,7-Dimethyl-8-(D-ribityl)lumazine => Riboflavin. 2 6,7-Dimethyl-8-(D-ribityl)lumazine <=> Riboflavin + 5-Amino-6-(1-D-ribitylamino)uracil (R00066, EC 2.5.1.9). Catalysed by riboflavin synthase: LPB136_12430.
8) Riboflavin => FMN. ATP + Riboflavin <=> ADP + FMN (R00549, EC 2.7.1.26). Catalysed by riboflavin kinase / FMN adenylyltransferase: LPB136_11750.
9) FMN => FAD. ATP + FMN <=> Diphosphate + FAD (R00161, EC 2.7.7.2). Catalysed by riboflavin kinase / FMN adenylyltransferase: LPB136_11750.

Reaction sequence 9 (genes listed for only part of it):
1) Chorismate <=> Isochorismate. Reaction R01717.
2) Isochorismate => 2-Succinyl-5-enolpyruvyl-6-hydroxy-3-cyclohexene-1-carboxylate. Isochorismate + 2-Oxoglutarate <=> 2-Succinyl-5-enolpyruvyl-6-hydroxy-3-cyclohexene-1-carboxylate + CO2 (R08165, EC 2.2.1.9). Catalysed by 2-succinyl-5-enolpyruvyl-6-hydroxy-3-cyclohexene-1-carboxylate synthase: LPB136_02285.
3) 2-Succinyl-5-enolpyruvyl-6-hydroxy-3-cyclohexene-1-carboxylate => (1R,6R)-6-Hydroxy-2-succinylcyclohexa-2,4-diene-1-carboxylate. Reaction R08166.
4) (1R,6R)-6-Hydroxy-2-succinylcyclohexa-2,4-diene-1-carboxylate => 2-Succinylbenzoate. 2-Succinylbenzoate + H2O <=> (1R,6R)-6-Hydroxy-2-succinylcyclohexa-2,4-diene-1-carboxylate (R04031, EC 4.2.1.113). Catalysed by o-succinylbenzoate synthase: LPB136_05945.
5) 2-Succinylbenzoate => 2-Succinylbenzoyl-CoA. ATP + 2-Succinylbenzoate + CoA <=> AMP + Diphosphate + 2-Succinylbenzoyl-CoA (R04030, EC 6.2.1.26). Catalysed by o-succinylbenzoate---CoA ligase: LPB136_05935.
6) 2-Succinylbenzoyl-CoA => 1,4-Dihydroxy-2-naphthoyl-CoA. 2-Succinylbenzoyl-CoA <=> 1,4-Dihydroxy-2-naphthoyl-CoA + H2O (R07263, EC 4.1.3.36). Catalysed by naphthoate synthase: LPB136_02300.
7) 1,4-Dihydroxy-2-naphthoyl-CoA => 1,4-Dihydroxy-2-naphthoate. 1,4-Dihydroxy-2-naphthoyl-CoA + H2O <=> 1,4-Dihydroxy-2-naphthoate + CoA (R07262, EC 3.1.2.28). Catalysed by 1,4-dihydroxy-2-naphthoyl-CoA hydrolase: LPB136_02420.
8) 1,4-Dihydroxy-2-naphthoate + all-trans-Polyprenyl diphosphate => Demethylmenaquinol. all-trans-Polyprenyl diphosphate + 1,4-Dihydroxy-2-naphthoate <=> Demethylmenaquinol + Diphosphate + CO2 (R10757, EC 2.5.1.74). Catalysed by 1,4-dihydroxy-2-naphthoate polyprenyltransferase: LPB136_05960.
9) Demethylmenaquinol => Menaquinol. Demethylmenaquinol + S-Adenosyl-L-methionine <=> Menaquinol + S-Adenosyl-L-homocysteine (R09736, EC 2.1.1.163). Catalysed by demethylmenaquinone methyltransferase / 2-methoxy-6-polyprenyl-1,4-benzoquinol methylase: LPB136_07635.

Reaction sequence 10 (genes listed for only part of it):
1) L-Glutamyl-tRNA(Glu) => (S)-4-Amino-5-oxopentanoate. Reaction R04109 (LPB136_06320), as in step 2 of reaction sequence 1.
2) (S)-4-Amino-5-oxopentanoate => 5-Aminolevulinate. Reaction R02272 (LPB136_06300), as in step 3 of reaction sequence 1.
3) 5-Aminolevulinate => Porphobilinogen. Reaction R00036 (LPB136_06310), as in step 4 of reaction sequence 1.
4) Porphobilinogen => Hydroxymethylbilane. Reaction R00084 (LPB136_06315), as in step 5 of reaction sequence 1.
5) Hydroxymethylbilane => Uroporphyrinogen III. Reaction R03165 (LPB136_10270), as in step 6 of reaction sequence 1.
6) Uroporphyrinogen III => Precorrin 2. 2 S-Adenosyl-L-methionine + Uroporphyrinogen III <=> 2 S-Adenosyl-L-homocysteine + Precorrin 2 (R03194, EC 2.1.1.107). Catalysed by uroporphyrin-III C-methyltransferase: LPB136_13120.
7) Precorrin 2 => Sirohydrochlorin. Precorrin 2 + NAD+ <=> Sirohydrochlorin + NADH + H+ (R03947, EC 1.3.1.76). Catalysed by precorrin-2 dehydrogenase: LPB136_13125.
8) Sirohydrochlorin => Siroheme. Reaction R02864.

Reaction sequence 11 (genes listed for only part of it):
1) GTP => 2,5-Diamino-6-(5-phospho-D-ribosylamino)pyrimidin-4(3H)-one. Reaction R00425 (LPB136_05050), as in step 1 of reaction sequence 8.
2) 2,5-Diamino-6-(5-phospho-D-ribosylamino)pyrimidin-4(3H)-one => Dihydroneopterin phosphate. Reaction R11072.
3) Dihydroneopterin phosphate => 7,8-Dihydroneopterin. Reaction R04621.
4) 7,8-Dihydroneopterin => 6-(Hydroxymethyl)-7,8-dihydropterin. 7,8-Dihydroneopterin <=> Glycolaldehyde + 6-(Hydroxymethyl)-7,8-dihydropterin (R03504, EC 4.1.2.25). Catalysed by 7,8-dihydroneopterin aldolase/epimerase/oxygenase: LPB136_11230.
5) 6-(Hydroxymethyl)-7,8-dihydropterin => 6-Hydroxymethyl-7,8-dihydropterin diphosphate. Reaction R03503.
6) From the product of step 4: 6-(Hydroxymethyl)-7,8-dihydropterin => Dihydropteroate. 6-(Hydroxymethyl)-7,8-dihydropterin + 4-Aminobenzoate <=> Dihydropteroate + H2O (R03066, EC 2.5.1.15). Catalysed by dihydropteroate synthase: LPB136_07255.
7) From the product of step 5: 6-Hydroxymethyl-7,8-dihydropterin diphosphate => Dihydropteroate. 6-Hydroxymethyl-7,8-dihydropterin diphosphate + 4-Aminobenzoate <=> Diphosphate + Dihydropteroate (R03067, EC 2.5.1.15). Catalysed by dihydropteroate synthase: LPB136_07255.
8) Dihydropteroate => Dihydrofolate. ATP + Dihydropteroate + L-Glutamate <=> ADP + Orthophosphate + Dihydrofolate (R02237, EC 6.3.2.12, 6.3.2.17). Catalysed by dihydrofolate synthase / folylpolyglutamate synthase: LPB136_06645.
9) Dihydrofolate <=> Tetrahydrofolate. Tetrahydrofolate + NAD+ <=> Dihydrofolate + NADH + H+ (R00936, EC 1.5.1.3). Catalysed by dihydrofolate reductase: LPB136_13190. Alternatively: Tetrahydrofolate + NADP+ <=> Dihydrofolate + NADPH + H+ (R00939, EC 1.5.1.3). Catalysed by dihydrofolate reductase: LPB136_13190.

Reaction sequence 12:
1) L-Glutamine => Carbamoyl phosphate. 2 ATP + L-Glutamine + HCO3- + H2O <=> 2 ADP + Orthophosphate + L-Glutamate + Carbamoyl phosphate (R00575, EC 6.3.5.5). Catalysed by carbamoyl-phosphate synthase large subunit: LPB136_01690; carbamoyl-phosphate synthase small subunit: LPB136_00400.
2) Carbamoyl phosphate => N-Carbamoyl-L-aspartate. Carbamoyl phosphate + L-Aspartate <=> Orthophosphate + N-Carbamoyl-L-aspartate (R01397, EC 2.1.3.2). Catalysed by aspartate carbamoyltransferase catalytic subunit: LPB136_01285.
3) N-Carbamoyl-L-aspartate => (S)-Dihydroorotate. (S)-Dihydroorotate + H2O <=> N-Carbamoyl-L-aspartate (R01993, EC 3.5.2.3). Catalysed by dihydroorotase: LPB136_05335, LPB136_10255.
4) (S)-Dihydroorotate => Orotate. (S)-Dihydroorotate + Quinone <=> Orotate + Hydroquinone (R01868, EC 1.3.5.2). Catalysed by dihydroorotate dehydrogenase: LPB136_03030.
5) Orotate + 5-Phospho-alpha-D-ribose 1-diphosphate => Orotidine 5'-phosphate. Orotidine 5'-phosphate + Diphosphate <=> Orotate + 5-Phospho-alpha-D-ribose 1-diphosphate (R01870, EC 2.4.2.10). Catalysed by orotate phosphoribosyltransferase: LPB136_00640.
6) Orotidine 5'-phosphate => UMP. Orotidine 5'-phosphate <=> UMP + CO2 (R00965, EC 4.1.1.23). Catalysed by orotidine-5'-phosphate decarboxylase: LPB136_06985.

Reaction sequence 13 (genes listed for only part of it):
1) L-Valine <=> 3-Methyl-2-oxobutanoic acid. L-Valine + 2-Oxoglutarate <=> 3-Methyl-2-oxobutanoic acid + L-Glutamate (R01214, EC 2.6.1.42). Catalysed by branched-chain amino acid aminotransferase: LPB136_01910, LPB136_08145.
2) 3-Methyl-2-oxobutanoic acid => 2-Dehydropantoate. 5,10-Methylenetetrahydrofolate + 3-Methyl-2-oxobutanoic acid + H2O <=> Tetrahydrofolate + 2-Dehydropantoate (R01226, EC 2.1.2.11). Catalysed by 3-methyl-2-oxobutanoate hydroxymethyltransferase: LPB136_11835.
3) 2-Dehydropantoate => (R)-Pantoate. Reaction R02472.
4) New starting compound: L-Aspartate => beta-Alanine. L-Aspartate <=> beta-Alanine + CO2 (R00489, EC 4.1.1.11). Catalysed by aspartate 1-decarboxylase: LPB136_10320.
5) (R)-Pantoate + beta-Alanine => Pantothenate. ATP + (R)-Pantoate + beta-Alanine <=> AMP + Diphosphate + Pantothenate (R02473, EC 6.3.2.1). Catalysed by pantoate--beta-alanine ligase: LPB136_10315.

Reaction sequence 14 (genes listed for only part of it):
1) GTP => (8S)-3',8-Cyclo-7,8-dihydroguanosine 5'-triphosphate. GTP + S-Adenosyl-L-methionine + Reduced acceptor <=> (8S)-3',8-Cyclo-7,8-dihydroguanosine 5'-triphosphate + 5'-Deoxyadenosine + L-Methionine + Acceptor (R09394, EC 4.1.99.22). Catalysed by GTP 3',8-cyclase: LPB136_09470.
2) (8S)-3',8-Cyclo-7,8-dihydroguanosine 5'-triphosphate => Precursor Z. (8S)-3',8-Cyclo-7,8-dihydroguanosine 5'-triphosphate + H2O <=> Precursor Z + Diphosphate (R11372, EC 4.6.1.17). Catalysed by cyclic pyranopterin monophosphate synthase: LPB136_09450.
3) Precursor Z => Molybdopterin. Precursor Z + 2 Thiocarboxy-[sulfur-carrier protein] <=> Molybdopterin + 2 Sulfur-carrier protein (R09395, EC 2.8.1.12). Catalysed by molybdopterin synthase catalytic subunit: LPB136_09430.
4) Molybdopterin => Adenylated molybdopterin. Reaction R09726.
5) Adenylated molybdopterin => Molybdoenzyme molybdenum cofactor. Adenylated molybdopterin + Molybdate <=> Molybdoenzyme molybdenum cofactor + AMP + H2O (R09735, EC 2.10.1.1). Catalysed by molybdopterin molybdotransferase: LPB136_09460.

Further reactions:
* Malonyl-[acp] methyl ester => 3-Ketoglutaryl-[acp] methyl ester. Malonyl-[acp] methyl ester + Malonyl-[acyl-carrier protein] <=> 3-Ketoglutaryl-[acp] methyl ester + CO2 + Acyl-carrier protein (R10115, EC 2.3.1.179). Catalysed by 3-oxoacyl-[acyl-carrier-protein] synthase II: LPB136_12160.
* 3-Ketoglutaryl-[acp] methyl ester => 3-Hydroxyglutaryl-[acp] methyl ester. 3-Ketoglutaryl-[acp] methyl ester + NADPH + H+ <=> 3-Hydroxyglutaryl-[acp] methyl ester + NADP+ (R10116, EC 1.1.1.100). Catalysed by 3-oxoacyl-[acyl-carrier protein] reductase: LPB136_00580, LPB136_03145, LPB136_03335, LPB136_09080.
* Glutaryl-[acp] methyl ester => 3-Ketopimeloyl-[acp] methyl ester. Glutaryl-[acp] methyl ester + Malonyl-[acyl-carrier protein] <=> 3-Ketopimeloyl-[acp] methyl ester + CO2 + Acyl-carrier protein (R10119, EC 2.3.1.179). Catalysed by 3-oxoacyl-[acyl-carrier-protein] synthase II: LPB136_12160.
* 3-Ketopimeloyl-[acp] methyl ester => 3-Hydroxypimeloyl-[acp] methyl ester. 3-Ketopimeloyl-[acp] methyl ester + NADPH + H+ <=> 3-Hydroxypimeloyl-[acp] methyl ester + NADP+ (R10120, EC 1.1.1.100). Catalysed by 3-oxoacyl-[acyl-carrier protein] reductase: LPB136_00580, LPB136_03145, LPB136_03335, LPB136_09080.
* 4-Amino-5-hydroxymethyl-2-methylpyrimidine diphosphate + 2-(2-Carboxy-4-methylthiazol-5-yl)ethyl phosphate => Thiamin monophosphate. 4-Amino-5-hydroxymethyl-2-methylpyrimidine diphosphate + 2-(2-Carboxy-4-methylthiazol-5-yl)ethyl phosphate <=> Thiamin monophosphate + Diphosphate + CO2 (R10712, EC 2.5.1.3). Catalysed by thiamine-phosphate pyrophosphorylase: LPB136_03635.
* Thiamin monophosphate => Thiamin diphosphate. ATP + Thiamin monophosphate <=> ADP + Thiamin diphosphate (R00617, EC 2.7.4.16). Catalysed by thiamine-monophosphate kinase: LPB136_09800.
* 2-Methoxy-6-all-trans-polyprenyl-1,4-benzoquinol => 5-Methoxy-2-methyl-3-(all-trans-polyprenyl)benzene-1,4-diol. S-Adenosyl-L-methionine + 2-Methoxy-6-all-trans-polyprenyl-1,4-benzoquinol <=> S-Adenosyl-L-homocysteine + 5-Methoxy-2-methyl-3-(all-trans-polyprenyl)benzene-1,4-diol (R09737, EC 2.1.1.201). Catalysed by demethylmenaquinone methyltransferase / 2-methoxy-6-polyprenyl-1,4-benzoquinol methylase: LPB136_07635.
* Cob(II)yrinate a,c diamide => Adenosyl cobyrinate a,c diamide. 2 ATP + 2 Cob(II)yrinate a,c diamide + [Reduced NADPH---hemoprotein reductase] <=> 2 Triphosphate + 2 Adenosyl cobyrinate a,c diamide + [Oxidized NADPH---hemoprotein reductase] (R12184, EC 2.5.1.17). Catalysed by cob(I)alamin adenosyltransferase: LPB136_01425.
* Coproporphyrin III => Fe-coproporphyrin III. Fe-coproporphyrin III + 2 H+ <=> Coproporphyrin III + Fe2+ (R11329, EC 4.99.1.9). Catalysed by protoporphyrin/coproporphyrin ferrochelatase: LPB136_06335.
* Glycine => Iminoglycine. Glycine + Oxygen <=> Iminoglycine + Hydrogen peroxide (R07463, EC 1.4.3.19). Catalysed by glycine oxidase: LPB136_07460.
* D-Fructose 6-phosphate => D-Mannose 6-phosphate. D-Mannose 6-phosphate <=> D-Fructose 6-phosphate (R00772, EC 5.3.1.8). Catalysed by mannose-6-phosphate isomerase: LPB136_06600.
* UDP-glucose => UDP-glucuronate. UDP-glucose + H2O + 2 NAD+ <=> UDP-glucuronate + 2 NADH + 2 H+ (R00286, EC 1.1.1.22). Catalysed by UDPglucose 6-dehydrogenase: LPB136_06620.
* 2-Oxo-3-hydroxy-4-phosphobutanoate <=> O-Phospho-4-hydroxy-L-threonine. O-Phospho-4-hydroxy-L-threonine + 2-Oxoglutarate <=> 2-Oxo-3-hydroxy-4-phosphobutanoate + L-Glutamate (R05085, EC 2.6.1.52). Catalysed by phosphoserine aminotransferase: LPB136_03725.
* 3-Amino-2-oxopropyl phosphate => Pyridoxine phosphate. 3-Amino-2-oxopropyl phosphate + 1-Deoxy-D-xylulose 5-phosphate <=> Pyridoxine phosphate + Orthophosphate + 2 H2O (R05838, EC 2.6.99.2). Catalysed by pyridoxine 5-phosphate synthase: LPB136_08820.
* Pyridoxine phosphate => Pyridoxal phosphate. Pyridoxine phosphate + Oxygen <=> Hydrogen peroxide + Pyridoxal phosphate (R00278, EC 1.4.3.5). Catalysed by pyridoxamine 5'-phosphate oxidase: LPB136_06370.
* 3-Aminopropanal => beta-Alanine. 3-Aminopropanal + NAD+ + H2O <=> beta-Alanine + NADH + H+ (R00904, EC 1.2.1.3). Catalysed by aldehyde dehydrogenase (NAD+): LPB136_07800.
* gamma-L-Glutamyl-L-cysteine => Glutathione. ATP + gamma-L-Glutamyl-L-cysteine + Glycine <=> ADP + Orthophosphate + Glutathione (R00497, EC 6.3.2.3). Catalysed by glutathione synthase: LPB136_05540.
* Chorismate => 4-Amino-4-deoxychorismate. Chorismate + L-Glutamine <=> 4-Amino-4-deoxychorismate + L-Glutamate (R01716, EC 2.6.1.85). Catalysed by para-aminobenzoate synthetase component I: LPB136_12940.
* Heme => Heme O. Heme + H2O + trans,trans-Farnesyl diphosphate <=> Heme O + Diphosphate (R07411, EC 2.5.1.141). Catalysed by heme o synthase: LPB136_09355.
* Heme O => Heme A. Heme O + H2O + 2 Acceptor <=> Heme A + 2 Reduced acceptor (R07412, EC 1.17.99.9). Catalysed by heme a synthase: LPB136_09535.
* GTP => 7,8-Dihydroneopterin 3'-triphosphate. GTP + H2O <=> 7,8-Dihydroneopterin 3'-triphosphate + Formate (R00424, EC 3.5.4.16). Catalysed by GTP cyclohydrolase IA: LPB136_02590.
* 7,8-Dihydroneopterin 3'-triphosphate => 6-Pyruvoyltetrahydropterin. 7,8-Dihydroneopterin 3'-triphosphate <=> 6-Pyruvoyltetrahydropterin + Triphosphate (R04286, EC 4.2.3.12). Catalysed by 6-pyruvoyltetrahydropterin/6-carboxytetrahydropterin synthase: LPB136_02115, LPB136_09925.
* 4-Methyl-5-(2-phosphooxyethyl)thiazole + 4-Amino-5-hydroxymethyl-2-methylpyrimidine diphosphate => Thiamin monophosphate. 4-Amino-5-hydroxymethyl-2-methylpyrimidine diphosphate + 4-Methyl-5-(2-phosphooxyethyl)thiazole <=> Diphosphate + Thiamin monophosphate (R03223, EC 2.5.1.3). Catalysed by thiamine-phosphate pyrophosphorylase: LPB136_03635.
* NAD+ => NADP+. ATP + NAD+ <=> ADP + NADP+ (R00104, EC 2.7.1.23). Catalysed by NAD+ kinase: LPB136_08830.
* Dihydrofolate <=> Folate. Dihydrofolate + NAD+ <=> Folate + NADH + H+ (R02235, EC 1.5.1.3). Catalysed by dihydrofolate reductase: LPB136_13190.
* Folate => Tetrahydrofolate. Tetrahydrofolate + 2 NAD+ <=> Folate + 2 NADH + 2 H+ (R00937, EC 1.5.1.3). Catalysed by dihydrofolate reductase: LPB136_13190.
* Tetrahydrofolate <=> THF-L-glutamate. ATP + Tetrahydrofolate + L-Glutamate <=> ADP + Orthophosphate + THF-L-glutamate (R00942, EC 6.3.2.17). Catalysed by dihydrofolate synthase / folylpolyglutamate synthase: LPB136_06645.
* Folate => Tetrahydrofolate. Tetrahydrofolate + 2 NADP+ <=> Folate + 2 NADPH + 2 H+ (R00940, EC 1.5.1.3). Catalysed by dihydrofolate reductase: LPB136_13190.
* Dihydrofolate <=> Folate. Dihydrofolate + NADP+ <=> Folate + NADPH + H+ (R02236, EC 1.5.1.3). Catalysed by dihydrofolate reductase: LPB136_13190.
* Enzyme N6-(dihydrolipoyl)lysine <=> Enzyme N6-(lipoyl)lysine. Enzyme N6-(dihydrolipoyl)lysine + NAD+ <=> Enzyme N6-(lipoyl)lysine + NADH + H+ (R07618, EC 1.8.1.4). Catalysed by dihydrolipoyl dehydrogenase: LPB136_05270, LPB136_08400.
* L-Methionine => S-Adenosyl-L-methionine. Orthophosphate + Diphosphate + S-Adenosyl-L-methionine <=> ATP + L-Methionine + H2O (R00177, EC 2.5.1.6). Catalysed by S-adenosylmethionine synthetase: LPB136_13070.
* Cob(I)alamin => Cobamide coenzyme. ATP + Cob(I)alamin <=> Triphosphate + Cobamide coenzyme (R01492, EC 2.5.1.17). Catalysed by cob(I)alamin adenosyltransferase: LPB136_01425.
* 3-(4-Hydroxyphenyl)pyruvate => Homogentisate. 3-(4-Hydroxyphenyl)pyruvate + Oxygen <=> Homogentisate + CO2 (R02521, EC 1.13.11.27). Catalysed by 4-hydroxyphenylpyruvate dioxygenase: LPB136_10000.
* L-Cysteine => [Enzyme]-S-sulfanylcysteine. [Enzyme]-cysteine + L-Cysteine <=> [Enzyme]-S-sulfanylcysteine + L-Alanine (R07460, EC 2.8.1.7). Catalysed by cysteine desulfurase: LPB136_02015.
* 7,8-Dihydrobiopterin => Tetrahydrobiopterin. Tetrahydrobiopterin + NADP+ <=> 7,8-Dihydrobiopterin + NADPH + H+ (R11765, EC 1.5.1.3). Catalysed by dihydrofolate reductase: LPB136_13190.
* THF-polyglutamate <=> THF-polyglutamate. ATP + THF-polyglutamate(n) + L-Glutamate <=> ADP + Orthophosphate + THF-polyglutamate(n+1) (R04241, EC 6.3.2.17). Catalysed by dihydrofolate synthase / folylpolyglutamate synthase: LPB136_06645.

This pathway is Biosynthesis of cofactors - Tenacibaculum todarodis.
KEGG pathway ten01240
Class: Pathway map

Modules complete in this genome:
* Adenine ribonucleotide biosynthesis, IMP => ADP,ATP (M00049)
* Pyrimidine ribonucleotide biosynthesis, UMP => UDP/UTP,CDP/CTP (M00052)
* C1-unit interconversion, prokaryotes (M00140)
* Coenzyme A biosynthesis, pantothenate => CoA (M00120)
* Heme biosynthesis, plants and bacteria, glutamate => heme (M00121)
* Lipoic acid biosynthesis, plants and bacteria, octanoyl-ACP => dihydrolipoyl-E2/H (M00881)
* NAD biosynthesis, tryptophan => quinolinate => NAD (M00912)
